One subsystem of P1_C1 (Mvgnu/glyclact), a genome-scale metabolic model of an organism or community that the file does not name: 362 reactions and 341 genes (part 3 of 3).
The model file names no subsystems; reactions are grouped by the subsystem or pathway that their identifiers have in BiGG, VMH, KEGG or MetaCyc, so a group may be only a fragment of its pathway.

reaction | equation | compartment | EC | gene rule | PMID
Phosphatidylglycerophosphate transport via ABC system (n-C14:1, periplasm) | ATP [cytosol] + H2O [cytosol] + Phosphatidylglycerophosphate (ditetradec-7-enoyl, n-C14:1) [cytosol] => ADP [cytosol] + H+ [cytosol] + Phosphatidylglycerophosphate (ditetradec-7-enoyl, n-C14:1) [periplasm] + Phosphate [cytosol] | several | - | PJILOCCA_00597 or PJILOCCA_01132 | -
Phosphatidylglycerophosphate transport via ABC system (n-C16:0, periplasm) | ATP [cytosol] + H2O [cytosol] + Phosphatidylglycerophosphate (dihexadecanoyl, n-C16:0) [cytosol] => ADP [cytosol] + H+ [cytosol] + Phosphatidylglycerophosphate (dihexadecanoyl, n-C16:0) [periplasm] + Phosphate [cytosol] | several | - | PJILOCCA_00597 or PJILOCCA_01132 | -
Phosphatidylglycerophosphate transport via ABC system (n-C16:1, periplasm) | ATP [cytosol] + H2O [cytosol] + Phosphatidylglycerophosphate (dihexadec-9-enoyl, n-C16:1) [cytosol] => ADP [cytosol] + H+ [cytosol] + Phosphatidylglycerophosphate (dihexadec-9-enoyl, n-C16:1) [periplasm] + Phosphate [cytosol] | several | - | PJILOCCA_00597 or PJILOCCA_01132 | -
Phosphatidylglycerophosphate transport via ABC system (n-C18:0, periplasm) | ATP [cytosol] + H2O [cytosol] + Phosphatidylglycerophosphate (dioctadecanoyl, n-C18:0) [cytosol] => ADP [cytosol] + H+ [cytosol] + Phosphatidylglycerophosphate (dioctadecanoyl, n-C18:0) [periplasm] + Phosphate [cytosol] | several | - | PJILOCCA_00597 or PJILOCCA_01132 | -
Phosphatidylglycerophosphate transport via ABC system (n-C18:1, periplasm) | ATP [cytosol] + H2O [cytosol] + Phosphatidylglycerophosphate (dioctadec-11-enoyl, n-C18:1) [cytosol] => ADP [cytosol] + H+ [cytosol] + Phosphatidylglycerophosphate (dioctadec-11-enoyl, n-C18:1) [periplasm] + Phosphate [cytosol] | several | - | PJILOCCA_00597 or PJILOCCA_01132 | -
Pantothenate sodium symporter (periplasm) | Sodium [periplasm] + (R)-Pantothenate [periplasm] => Sodium [cytosol] + (R)-Pantothenate [cytosol] | several | - | PJILOCCA_03203 | -
Na+/Propionate symporter (periplasm) | Sodium [periplasm] + Propionate (n-C3:0) [periplasm] => Sodium [cytosol] + Propionate (n-C3:0) [cytosol] | several | - | PJILOCCA_00500 | -
Propanol transport in via proton symport (periplasm) | H+ [periplasm] + 1-Propanol [periplasm] => H+ [cytosol] + 1-Propanol [cytosol] | several | - | - | -
3-phenylpropionate transport via proton symport, reversible (periplasm) | H+ [periplasm] + Phenylpropanoate [periplasm] => H+ [cytosol] + Phenylpropanoate [cytosol] | several | - | PJILOCCA_03805 | -
L-Prolinylglycine (Pro-Gly) transport via ABC system (periplasm) | ATP [cytosol] + H2O [cytosol] + L-Prolinylglycine [periplasm] => ADP [cytosol] + H+ [cytosol] + Phosphate [cytosol] + L-Prolinylglycine [cytosol] | several | - | (PJILOCCA_02651 and PJILOCCA_02653 and PJILOCCA_02654) or (PJILOCCA_01136 and PJILOCCA_02651 and PJILOCCA_02653 and PJILOCCA_02654) or (PJILOCCA_01595 and PJILOCCA_01596 and PJILOCCA_01598 and PJILOCCA_02651) or (PJILOCCA_01594 and PJILOCCA_01595 and PJILOCCA_01596 and PJILOCCA_01597 and PJILOCCA_01598) | -
L-proline transport via ABC system (periplasm) | ATP [cytosol] + H2O [cytosol] + L-Proline [periplasm] => ADP [cytosol] + H+ [cytosol] + Phosphate [cytosol] + L-Proline [cytosol] | several | - | PJILOCCA_04457 or (PJILOCCA_04455 and PJILOCCA_04456 and PJILOCCA_04457) or (PJILOCCA_03214 and PJILOCCA_03215 and PJILOCCA_03216 and PJILOCCA_03217) | -
L-proline reversible transport via proton symport (periplasm) | H+ [periplasm] + L-Proline [periplasm] => H+ [cytosol] + L-Proline [cytosol] | several | - | PJILOCCA_00121 or PJILOCCA_01192 or PJILOCCA_03259 or PJILOCCA_04424 | -
Na+/Proline-L symporter (periplasm) | Sodium [periplasm] + L-Proline [periplasm] => Sodium [cytosol] + L-Proline [cytosol] | several | - | PJILOCCA_00500 | -
Pseudouridine transport via permease | Pseudouridine [periplasm] => Pseudouridine [cytosol] | several | - | PJILOCCA_02472 | -
Putrescine transport via ABC system (periplasm) | ATP [cytosol] + H2O [cytosol] + Putrescine [periplasm] => ADP [cytosol] + H+ [cytosol] + Phosphate [cytosol] + Putrescine [cytosol] | several | 3.6.3.31 | PJILOCCA_00269 or PJILOCCA_00640 or (PJILOCCA_02759 and PJILOCCA_02760) or (PJILOCCA_02759 and PJILOCCA_02760 and PJILOCCA_02762) or (PJILOCCA_02759 and PJILOCCA_02761 and PJILOCCA_02762) or (PJILOCCA_00372 and PJILOCCA_00373 and PJILOCCA_00384 and PJILOCCA_00385) or (PJILOCCA_00638 and PJILOCCA_00639 and PJILOCCA_00640 and PJILOCCA_00641) or (PJILOCCA_02759 and PJILOCCA_02760 and PJILOCCA_02761 and PJILOCCA_02762) | -
Putrescine/ornithine antiporter (periplasm) | Ornithine [cytosol] + Putrescine [periplasm] <=> Ornithine [periplasm] + Putrescine [cytosol] | several | - | PJILOCCA_00882 | -
Arginine/ornithine antiporter (periplasm) | L-Arginine [periplasm] + Ornithine [cytosol] <=> L-Arginine [cytosol] + Ornithine [periplasm] | several | - | PJILOCCA_02893 | -
Arginine/agmatine antiport (periplasm) | Agmatine [cytosol] + L-Arginine [periplasm] <=> Agmatine [periplasm] + L-Arginine [cytosol] | several | - | PJILOCCA_04430 | -
L-arginine transport out via proton antiport (cytoplasm to periplasm) | L-Arginine [cytosol] + H+ [periplasm] => L-Arginine [periplasm] + H+ [cytosol] | several | - | PJILOCCA_03955 | -
L-arginine transport via ABC system (periplasm) | L-Arginine [periplasm] + ATP [cytosol] + H2O [cytosol] => ADP [cytosol] + L-Arginine [cytosol] + H+ [cytosol] + Phosphate [cytosol] | several | 3.6.3.21 | PJILOCCA_02787 or (PJILOCCA_02329 and PJILOCCA_02331 and PJILOCCA_02332 and PJILOCCA_02333) or (PJILOCCA_03214 and PJILOCCA_03215 and PJILOCCA_03216 and PJILOCCA_03217) or (PJILOCCA_02534 and PJILOCCA_02535 and PJILOCCA_02536 and PJILOCCA_02537 and PJILOCCA_02538) | -
Ornithine transport via ABC system (periplasm) | ATP [cytosol] + H2O [cytosol] + Ornithine [periplasm] => ADP [cytosol] + H+ [cytosol] + Ornithine [cytosol] + Phosphate [cytosol] | several | 3.6.3.21 | PJILOCCA_02787 or (PJILOCCA_02329 and PJILOCCA_02331 and PJILOCCA_02332 and PJILOCCA_02333) | -
Putrescine transport in via proton symport | H+ [periplasm] + Putrescine [periplasm] => H+ [cytosol] + Putrescine [cytosol] | several | - | PJILOCCA_00080 or PJILOCCA_00882 or PJILOCCA_01267 or PJILOCCA_01849 | -
Pyridoxamine import | Pyridoxamine [periplasm] => Pyridoxamine [cytosol] | several | - | - | -
Pyridoxine import | Pyridoxine [periplasm] => Pyridoxine [cytosol] | several | - | - | -
Pyridoxal import | Pyridoxal [periplasm] => Pyridoxal [cytosol] | several | - | - | -
Pyruvate transport via sodium symport | Sodium [periplasm] + Pyruvate [periplasm] => Sodium [cytosol] + Pyruvate [cytosol] | several | - | - | -
R 3 Hydroxy acid transport diffusion C101   periplasm | 3 Hydroxy 4Z decenic acid [periplasm] <=> 3 Hydroxy 4Z decenic acid [cytosol] | several | - | - | -
D-ribose transport via ABC system (periplasm) | ATP [cytosol] + H2O [cytosol] + D-Ribose [periplasm] => ADP [cytosol] + H+ [cytosol] + Phosphate [cytosol] + D-Ribose [cytosol] | several | 3.6.3.17 | PJILOCCA_04032 or (PJILOCCA_03611 and PJILOCCA_03612) or (PJILOCCA_03799 and PJILOCCA_04157) or (PJILOCCA_00993 and PJILOCCA_03800 and PJILOCCA_04402) or (PJILOCCA_03610 and PJILOCCA_03611 and PJILOCCA_03613) or (PJILOCCA_01825 and PJILOCCA_01826 and PJILOCCA_01827 and PJILOCCA_01828) or (PJILOCCA_03610 and PJILOCCA_03611 and PJILOCCA_03612 and PJILOCCA_03613) | -
L-rhamnose transport via proton symport (periplasm) | H+ [periplasm] + L-Rhamnose [periplasm] => H+ [cytosol] + L-Rhamnose [cytosol] | several | - | PJILOCCA_04244 | -
Shikimate transport in via proton symport (periplasm) | H+ [periplasm] + Shikimate [periplasm] => H+ [cytosol] + Shikimate [cytosol] | several | - | PJILOCCA_00419 or PJILOCCA_02863 | -
Sulfite transport via ABC system (periplasm) | ATP [cytosol] + H2O [cytosol] + Sulfite [periplasm] => ADP [cytosol] + H+ [cytosol] + Phosphate [cytosol] + Sulfite [cytosol] | several | - | PJILOCCA_01227 | -
Sulfate transport via sodium symport | Sodium [periplasm] + Sulfate [periplasm] => Sodium [cytosol] + Sulfate [cytosol] | several | - | PJILOCCA_02347 | -
Sulfoacetate transport via ABC system (periplasm) | ATP [cytosol] + H2O [cytosol] + Sulfoacetate [periplasm] => ADP [cytosol] + H+ [cytosol] + Phosphate [cytosol] + Sulfoacetate [cytosol] | several | - | PJILOCCA_00574 or (PJILOCCA_00574 and PJILOCCA_00576) or (PJILOCCA_00574 and PJILOCCA_00577) or (PJILOCCA_00574 and PJILOCCA_00576 and PJILOCCA_00577) | -
D-tartrate transport via proton symport (3 H) (periplasm) | 3 H+ [periplasm] + D-tartrate [periplasm] => 3 H+ [cytosol] + D-tartrate [cytosol] | several | - | PJILOCCA_04439 | -
Taurine transport via ABC system (periplasm) | ATP [cytosol] + H2O [cytosol] + Taurine [periplasm] => ADP [cytosol] + H+ [cytosol] + Phosphate [cytosol] + Taurine [cytosol] | several | 3.6.3.36 | PJILOCCA_01223 and PJILOCCA_01224 and PJILOCCA_01225 | -
Thiocyanate transport via diffusion  periplasm to periplasm | Thiocyanate [periplasm] <=> Thiocyanate [cytosol] | several | - | none (spontaneous) | -
Thymidine transport in via proton symport (periplasm) | H+ [periplasm] + Thymidine [periplasm] => H+ [cytosol] + Thymidine [cytosol] | several | - | PJILOCCA_02265 or PJILOCCA_03997 | -
Thiamine transport via ABC system (periplasm) | ATP [cytosol] + H2O [cytosol] + Thiamin [periplasm] => ADP [cytosol] + H+ [cytosol] + Phosphate [cytosol] + Thiamin [cytosol] | several | - | (PJILOCCA_03319 and PJILOCCA_03320) or (PJILOCCA_03318 and PJILOCCA_03319 and PJILOCCA_03320) | -
Thymine transport out via proton antiport  periplasm | H+ [periplasm] + Thymine [periplasm] => H+ [cytosol] + Thymine [cytosol] | several | - | - | -
Toluene transport in via proton symport | H+ [periplasm] + Toluene [periplasm] => H+ [cytosol] + Toluene [cytosol] | several | - | - | -
Uracil transport in via proton symport (periplasm) | H+ [periplasm] + Uracil [periplasm] => H+ [cytosol] + Uracil [cytosol] | several | - | PJILOCCA_03754 | -
Urea transport via facilitate diffusion (periplasm) | Urea [periplasm] <=> Urea [cytosol] | several | - | PJILOCCA_04267 | -
Uridine transport in via proton symport (periplasm) | H+ [periplasm] + Uridine [periplasm] => H+ [cytosol] + Uridine [cytosol] | several | - | PJILOCCA_02265 or PJILOCCA_03997 | -
Xanthine transport in via proton symport (periplasm) | H+ [periplasm] + Xanthine [periplasm] => H+ [cytosol] + Xanthine [cytosol] | several | - | PJILOCCA_01698 | -
Xanthosine transport via proton symport (periplasm) | H+ [periplasm] + Xanthosine [periplasm] => H+ [cytosol] + Xanthosine [cytosol] | several | - | PJILOCCA_01014 | -
L-xylulose transport in via proton symport (periplasm) | H+ [periplasm] + L-Xylulose [periplasm] => H+ [cytosol] + L-Xylulose [cytosol] | several | - | - | -
D-xylose transport via ABC system (periplasm) | ATP [cytosol] + H2O [cytosol] + D-Xylose [periplasm] => ADP [cytosol] + H+ [cytosol] + Phosphate [cytosol] + D-Xylose [cytosol] | several | - | PJILOCCA_00995 | -
D-xylose transport in via proton symport (periplasm) | H+ [periplasm] + D-Xylose [periplasm] => H+ [cytosol] + D-Xylose [cytosol] | several | - | PJILOCCA_03807 or PJILOCCA_04335 | -
4-hydroxybenzoate transport out via antiporter | 4-Hydroxybenzoate [cytosol] + H+ [periplasm] => 4-Hydroxybenzoate [periplasm] + H+ [cytosol] | several | - | PJILOCCA_03185 and PJILOCCA_03186 | -
UHBZ1t LPAREN pp RPAREN | 4-Hydroxybenzoate [periplasm] + H+ [periplasm] => 4-Hydroxybenzoate [cytosol] + H+ [cytosol] | several | - | PJILOCCA_01650 | -
Autoinducer-2 ABC transporter | ATP [cytosol] + H2O [cytosol] + (2R,4S)-2-methyl-2,3,3,4-tetrahydroxytetrahydrofuran [periplasm] => ADP [cytosol] + H+ [cytosol] + (2R,4S)-2-methyl-2,3,3,4-tetrahydroxytetrahydrofuran [cytosol] + Phosphate [cytosol] | several | - | PJILOCCA_02212 and PJILOCCA_02213 and PJILOCCA_02214 and PJILOCCA_02215 | -
Quorum signal AI-2 exporter | (2R,4S)-2-methyl-2,3,3,4-tetrahydroxytetrahydrofuran [cytosol] => (2R,4S)-2-methyl-2,3,3,4-tetrahydroxytetrahydrofuran [periplasm] | several | - | PJILOCCA_02889 | -
L-alanine transport via ABC system (periplasm) | L-Alanine [periplasm] + ATP [cytosol] + H2O [cytosol] => ADP [cytosol] + L-Alanine [cytosol] + H+ [cytosol] + Phosphate [cytosol] | several | - | (PJILOCCA_01518 and PJILOCCA_01519 and PJILOCCA_01520 and PJILOCCA_01524) or (PJILOCCA_01518 and PJILOCCA_01519 and PJILOCCA_01520 and PJILOCCA_01521 and PJILOCCA_01524) | -
L-alanine export via facilited diffusion | L-Alanine [cytosol] => L-Alanine [periplasm] | several | - | PJILOCCA_04465 | -
L-alanine transport in via proton symport (periplasm) | L-Alanine [periplasm] + H+ [periplasm] => L-Alanine [cytosol] + H+ [cytosol] | several | - | PJILOCCA_03640 or PJILOCCA_04611 | -
L-alanine transport in via sodium symport (periplasm) | L-Alanine [periplasm] + Sodium [periplasm] => L-Alanine [cytosol] + Sodium [cytosol] | several | - | PJILOCCA_03256 | -
L-arabinose transport via ABC system (periplasm) | L-Arabinose [periplasm] + ATP [cytosol] + H2O [cytosol] => ADP [cytosol] + L-Arabinose [cytosol] + H+ [cytosol] + Phosphate [cytosol] | several | 3.6.3.17 | (PJILOCCA_00995 and PJILOCCA_01984 and PJILOCCA_01986) or (PJILOCCA_01984 and PJILOCCA_01985 and PJILOCCA_01986) | -
L-arabinose transport via proton antiport (periplasm) | L-Arabinose [cytosol] + H+ [periplasm] => L-Arabinose [periplasm] + H+ [cytosol] | several | - | PJILOCCA_00028 or PJILOCCA_02843 | -
Lysine/Cadaverine antiporter (periplasm) | 1,5-Diaminopentane [cytosol] + H+ [periplasm] + L-Lysine [periplasm] => 1,5-Diaminopentane [periplasm] + H+ [cytosol] + L-Lysine [cytosol] | several | - | - | -
L-lysine transport out via proton antiport (cytoplasm to periplasm) | H+ [periplasm] + L-Lysine [cytosol] => H+ [cytosol] + L-Lysine [periplasm] | several | - | PJILOCCA_02550 or PJILOCCA_03955 | -
L-lysine transport via ABC system (periplasm) | ATP [cytosol] + H2O [cytosol] + L-Lysine [periplasm] => ADP [cytosol] + H+ [cytosol] + L-Lysine [cytosol] + Phosphate [cytosol] | several | 3.6.3.21 | PJILOCCA_02787 or (PJILOCCA_02329 and PJILOCCA_02331 and PJILOCCA_02332 and PJILOCCA_02333) | -
L-lysine transport in via proton symport (periplasm) | H+ [periplasm] + L-Lysine [periplasm] => H+ [cytosol] + L-Lysine [cytosol] | several | - | PJILOCCA_02477 | -
Choline transport via ABC system (periplasm) | ATP [cytosol] + Choline [periplasm] + H2O [cytosol] => ADP [cytosol] + Choline [cytosol] + H+ [cytosol] + Phosphate [cytosol] | several | - | PJILOCCA_02508 or (PJILOCCA_02509 and PJILOCCA_02510 and PJILOCCA_02511) or (PJILOCCA_02508 and PJILOCCA_02509 and PJILOCCA_02510 and PJILOCCA_02511) | -
Choline transport via proton antiport (periplasm) | Choline [cytosol] + H+ [periplasm] => Choline [periplasm] + H+ [cytosol] | several | - | PJILOCCA_04720 | -
Choline transport via proton symport (periplasm) | Choline [periplasm] + H+ [periplasm] => Choline [cytosol] + H+ [cytosol] | several | - | PJILOCCA_02121 | -
D-carnitine transport via ABC system (periplasm) | ATP [cytosol] + D-Carnitine [periplasm] + H2O [cytosol] => ADP [cytosol] + D-Carnitine [cytosol] + H+ [cytosol] + Phosphate [cytosol] | several | - | PJILOCCA_04457 or (PJILOCCA_04455 and PJILOCCA_04456 and PJILOCCA_04457) | -
L-carnitine/D-carnitine antiporter (periplasm) | D-Carnitine [cytosol] + L-Carnitine [periplasm] => D-Carnitine [periplasm] + L-Carnitine [cytosol] | several | - | PJILOCCA_03291 | -
D-carnitine outward transport (H+ antiport) | D-Carnitine [periplasm] + H+ [periplasm] => D-Carnitine [cytosol] + H+ [cytosol] | several | - | PJILOCCA_03259 or PJILOCCA_04424 | -
L-cysteine export via ABC system (cytoplasm to periplasm) | ATP [cytosol] + L-Cysteine [cytosol] + H2O [cytosol] => ADP [cytosol] + L-Cysteine [periplasm] + H+ [cytosol] + Phosphate [cytosol] | several | 3.6.3.21 | PJILOCCA_00629 or (PJILOCCA_00628 and PJILOCCA_00629) | -
L-cysteine uptake via ABC system (periplasm) | ATP [cytosol] + L-Cysteine [periplasm] + H2O [cytosol] => ADP [cytosol] + L-Cysteine [cytosol] + H+ [cytosol] + Phosphate [cytosol] | several | 3.6.3.21 | (PJILOCCA_00082 and PJILOCCA_02786 and PJILOCCA_02787) or (PJILOCCA_01950 and PJILOCCA_01952 and PJILOCCA_01953) | -
L-cysteine export via facilitated transport | L-Cysteine [cytosol] => L-Cysteine [periplasm] | several | - | PJILOCCA_02748 or PJILOCCA_02848 or PJILOCCA_03643 | -
D-arabinose transport via ABC system (periplasm) | D Arabinose [periplasm] + ATP [cytosol] + H2O [cytosol] => ADP [cytosol] + D Arabinose [cytosol] + H+ [cytosol] + Phosphate [cytosol] | several | - | PJILOCCA_01984 and PJILOCCA_01985 and PJILOCCA_01986 | -
D-arabinose transport via proton antiport (periplasm) | D Arabinose [cytosol] + H+ [periplasm] => D Arabinose [periplasm] + H+ [cytosol] | several | - | PJILOCCA_02843 | -
Formate transport via proton symport (uptake only, periplasm) | Formate [periplasm] + H+ [periplasm] => Formate [cytosol] + H+ [cytosol] | several | - | PJILOCCA_00607 | -
Formate transport via diffusion (cytoplasm to periplasm) | Formate [cytosol] => Formate [periplasm] | several | - | PJILOCCA_00607 | -
Oxalate:Formate antiporter (periplasm) | Formate [cytosol] + Oxalate [periplasm] <=> Formate [periplasm] + Oxalate [cytosol] | several | - | PJILOCCA_01602 | -
Glycine betaine transport via ABC system (periplasm) | ATP [cytosol] + Glycine betaine [periplasm] + H2O [cytosol] => ADP [cytosol] + Glycine betaine [cytosol] + H+ [cytosol] + Phosphate [cytosol] | several | - | PJILOCCA_02508 or (PJILOCCA_02509 and PJILOCCA_02510 and PJILOCCA_02511) or (PJILOCCA_04455 and PJILOCCA_04456 and PJILOCCA_04457) or (PJILOCCA_02508 and PJILOCCA_02509 and PJILOCCA_02510 and PJILOCCA_02511) | -
Glycine betaine transport via proton antiport (periplasm) | Glycine betaine [cytosol] + H+ [periplasm] => Glycine betaine [periplasm] + H+ [cytosol] | several | - | PJILOCCA_04720 | -
Glycine betaine transport via proton symport (periplasm) | Glycine betaine [periplasm] + H+ [periplasm] => Glycine betaine [cytosol] + H+ [cytosol] | several | - | PJILOCCA_00121 or PJILOCCA_02121 or PJILOCCA_04424 | -
Glycine transport in via proton symport (periplasm) | Glycine [periplasm] + H+ [periplasm] => Glycine [cytosol] + H+ [cytosol] | several | - | PJILOCCA_02121 or PJILOCCA_03640 or PJILOCCA_04611 | -
Glycine transport via facillitated diffusion | Glycine [cytosol] <=> Glycine [periplasm] | several | - | PJILOCCA_04267 | -
Glycine transport in via sodium symport (periplasm) | Glycine [periplasm] + Sodium [periplasm] => Glycine [cytosol] + Sodium [cytosol] | several | - | PJILOCCA_03256 | -
Guanosine transport in via proton symport (periplasm) | Guanosine [periplasm] + H+ [periplasm] => Guanosine [cytosol] + H+ [cytosol] | several | - | PJILOCCA_03997 | -
Guanosine transport out via proton antiport (periplasm) | Guanosine [cytosol] + H+ [periplasm] => Guanosine [periplasm] + H+ [cytosol] | several | - | PJILOCCA_01747 | -
Glutathione export via ABC system (cytoplasm to periplasm) | ATP [cytosol] + Reduced glutathione [cytosol] + H2O [cytosol] => ADP [cytosol] + Reduced glutathione [periplasm] + H+ [cytosol] + Phosphate [cytosol] | several | - | PJILOCCA_00629 or PJILOCCA_01131 or (PJILOCCA_00628 and PJILOCCA_00629) | -
Reduced glutathione via ABC system (periplasm) | ATP [cytosol] + Reduced glutathione [periplasm] + H2O [cytosol] => ADP [cytosol] + Reduced glutathione [cytosol] + H+ [cytosol] + Phosphate [cytosol] | several | - | (PJILOCCA_00707 and PJILOCCA_00708 and PJILOCCA_02651) or (PJILOCCA_00706 and PJILOCCA_00707 and PJILOCCA_00708 and PJILOCCA_00709) | -
L-isoleucine transport via ABC system (periplasm) | ATP [cytosol] + H2O [cytosol] + L-Isoleucine [periplasm] => ADP [cytosol] + H+ [cytosol] + L-Isoleucine [cytosol] + Phosphate [cytosol] | several | - | PJILOCCA_01521 or (PJILOCCA_01518 and PJILOCCA_01519 and PJILOCCA_01520 and PJILOCCA_01524) or (PJILOCCA_03214 and PJILOCCA_03215 and PJILOCCA_03216 and PJILOCCA_03217) or (PJILOCCA_01518 and PJILOCCA_01519 and PJILOCCA_01520 and PJILOCCA_01521 and PJILOCCA_01524) | -
L-isoleucine transport out via proton antiport (periplasm) | H+ [periplasm] + L-Isoleucine [cytosol] => H+ [cytosol] + L-Isoleucine [periplasm] | several | - | PJILOCCA_04731 | -
L-isoleucine reversible transport via proton symport (periplasm) | H+ [periplasm] + L-Isoleucine [periplasm] => H+ [cytosol] + L-Isoleucine [cytosol] | several | - | PJILOCCA_00056 or PJILOCCA_01193 or PJILOCCA_02163 | -
Inosine transport in via proton symport (periplasm) | H+ [periplasm] + Inosine [periplasm] => H+ [cytosol] + Inosine [cytosol] | several | - | PJILOCCA_01014 or PJILOCCA_02265 or PJILOCCA_03997 | -
Inosine transport out via proton antiport (perisplasm) | H+ [periplasm] + Inosine [cytosol] => H+ [cytosol] + Inosine [periplasm] | several | - | PJILOCCA_01747 | -
Lactose transport via proton aniport (periplasm) | H+ [periplasm] + Lactose [cytosol] => H+ [cytosol] + Lactose [periplasm] | several | - | PJILOCCA_00028 or PJILOCCA_02462 or PJILOCCA_02843 or PJILOCCA_03325 | -
Lactose transport via proton symport (periplasm) | H+ [periplasm] + Lactose [periplasm] => H+ [cytosol] + Lactose [cytosol] | several | - | PJILOCCA_01244 or PJILOCCA_01295 | -
L-leucine transport via ABC system (periplasm) | ATP [cytosol] + H2O [cytosol] + L-Leucine [periplasm] => ADP [cytosol] + H+ [cytosol] + L-Leucine [cytosol] + Phosphate [cytosol] | several | - | PJILOCCA_01521 or (PJILOCCA_01518 and PJILOCCA_01519 and PJILOCCA_01520 and PJILOCCA_01522) or (PJILOCCA_01518 and PJILOCCA_01519 and PJILOCCA_01520 and PJILOCCA_01524) or (PJILOCCA_03214 and PJILOCCA_03215 and PJILOCCA_03216 and PJILOCCA_03217) or (PJILOCCA_01518 and PJILOCCA_01519 and PJILOCCA_01520 and PJILOCCA_01521 and PJILOCCA_01522) or (PJILOCCA_01518 and PJILOCCA_01519 and PJILOCCA_01520 and PJILOCCA_01521 and PJILOCCA_01524) | -
L-leucine transport out via proton antiport (periplasm) | H+ [periplasm] + L-Leucine [cytosol] => H+ [cytosol] + L-Leucine [periplasm] | several | - | PJILOCCA_00326 or PJILOCCA_04731 | -
L-leucine reversible transport via proton symport (periplasm) | H+ [periplasm] + L-Leucine [periplasm] => H+ [cytosol] + L-Leucine [cytosol] | several | - | PJILOCCA_00056 or PJILOCCA_01193 or PJILOCCA_02163 | -
Melibiose transport in via symport (periplasm) | H+ [periplasm] + Melibiose [periplasm] => H+ [cytosol] + Melibiose [cytosol] | several | - | PJILOCCA_01244 or PJILOCCA_04435 | -
Melibiose transport in via antiport (periplasm) | H+ [periplasm] + Melibiose [cytosol] => H+ [cytosol] + Melibiose [periplasm] | several | - | PJILOCCA_00028 or PJILOCCA_02843 | -
L-methionine transport via ABC system (periplasm) | ATP [cytosol] + H2O [cytosol] + L-Methionine [periplasm] => ADP [cytosol] + H+ [cytosol] + L-Methionine [cytosol] + Phosphate [cytosol] | several | - | (PJILOCCA_01066 and PJILOCCA_01067) or (PJILOCCA_01067 and PJILOCCA_03452) or (PJILOCCA_03451 and PJILOCCA_03453) or (PJILOCCA_01066 and PJILOCCA_01067 and PJILOCCA_01068) or (PJILOCCA_03451 and PJILOCCA_03452 and PJILOCCA_03453) or (PJILOCCA_03214 and PJILOCCA_03215 and PJILOCCA_03216 and PJILOCCA_03217) | -
L-methionine tranport out via proton antiport (periplasm) | H+ [periplasm] + L-Methionine [cytosol] => H+ [cytosol] + L-Methionine [periplasm] | several | - | PJILOCCA_00326 or PJILOCCA_04731 | -
Manganese transport in via permease (no H+) | Manganese [cytosol] => Manganese [periplasm] | several | - | PJILOCCA_02101 | -
Manganese (Mn+2) transport in via proton symport (periplasm) | H+ [periplasm] + Manganese [periplasm] => H+ [cytosol] + Manganese [cytosol] | several | - | PJILOCCA_02266 | -
Protoheme transport via ABC system  periplasm to cytosol | ATP [cytosol] + H2O [cytosol] + Protoheme [periplasm] => ADP [cytosol] + H+ [cytosol] + Protoheme [cytosol] + Phosphate [cytosol] | several | - | PJILOCCA_00140 and PJILOCCA_01084 and PJILOCCA_01089 | -
Protoheme transport via ABC system (periplasm) | ATP [cytosol] + H2O [cytosol] + Protoheme [cytosol] => ADP [cytosol] + H+ [cytosol] + Protoheme [periplasm] + Phosphate [cytosol] | several | 3.6.3.41 | PJILOCCA_02430 or (PJILOCCA_02428 and PJILOCCA_02429 and PJILOCCA_02430 and PJILOCCA_02431 and PJILOCCA_02432) | -
L-phenylalanine reversible transport via proton symport (periplasm) | H+ [periplasm] + L-Phenylalanine [periplasm] => H+ [cytosol] + L-Phenylalanine [cytosol] | several | - | PJILOCCA_01015 or PJILOCCA_01543 or PJILOCCA_02805 or PJILOCCA_03367 | -
L-phenylalanine transport out (periplasm) | L-Phenylalanine [cytosol] => L-Phenylalanine [periplasm] | several | - | PJILOCCA_02805 | -
L-serine reversible transport via proton symport (periplasm) | H+ [periplasm] + L-Serine [periplasm] => H+ [cytosol] + L-Serine [cytosol] | several | - | PJILOCCA_01592 or PJILOCCA_03074 or PJILOCCA_03889 or PJILOCCA_04039 | -
L-serine export via facilitated transport | L-Serine [cytosol] => L-Serine [periplasm] | several | - | PJILOCCA_02848 | -
L-serine via sodium symport (periplasm) | Sodium [periplasm] + L-Serine [periplasm] => Sodium [cytosol] + L-Serine [cytosol] | several | - | PJILOCCA_03050 | -
Spermidine transport via ABC system (periplasm) | ATP [cytosol] + H2O [cytosol] + Spermidine [periplasm] => ADP [cytosol] + H+ [cytosol] + Phosphate [cytosol] + Spermidine [cytosol] | several | 3.6.3.31 | PJILOCCA_00269 or (PJILOCCA_02759 and PJILOCCA_02760) or (PJILOCCA_02759 and PJILOCCA_02760 and PJILOCCA_02762) or (PJILOCCA_02759 and PJILOCCA_02761 and PJILOCCA_02762) or (PJILOCCA_00372 and PJILOCCA_00373 and PJILOCCA_00384 and PJILOCCA_00385) or (PJILOCCA_02759 and PJILOCCA_02760 and PJILOCCA_02761 and PJILOCCA_02762) | -
Spermidine transport out via proton antiport (periplasm) | H+ [periplasm] + Spermidine [cytosol] => H+ [cytosol] + Spermidine [periplasm] | several | - | PJILOCCA_02887 and PJILOCCA_02888 | -
L-threonine transport via ABC system (periplasm) | ATP [cytosol] + H2O [cytosol] + L-Threonine [periplasm] => ADP [cytosol] + H+ [cytosol] + Phosphate [cytosol] + L-Threonine [cytosol] | several | - | PJILOCCA_01521 or (PJILOCCA_01518 and PJILOCCA_01519 and PJILOCCA_01520 and PJILOCCA_01524) or (PJILOCCA_01518 and PJILOCCA_01519 and PJILOCCA_01520 and PJILOCCA_01521 and PJILOCCA_01524) | -
L-threonine efflux transport via proton antiport (periplasm) | H+ [periplasm] + L-Threonine [cytosol] => H+ [cytosol] + L-Threonine [periplasm] | several | - | PJILOCCA_00726 or PJILOCCA_01252 or PJILOCCA_04588 | -
L-threonine reversible transport via proton symport (periplasm) | H+ [periplasm] + L-Threonine [periplasm] => H+ [cytosol] + L-Threonine [cytosol] | several | - | PJILOCCA_03074 | -
L-threonine  via sodium symport (periplasm) | Sodium [periplasm] + L-Threonine [periplasm] => Sodium [cytosol] + L-Threonine [cytosol] | several | - | PJILOCCA_03050 | -
L-tryptophan reversible transport via proton symport (periplasm) | H+ [periplasm] + L-Tryptophan [periplasm] => H+ [cytosol] + L-Tryptophan [cytosol] | several | - | PJILOCCA_01543 or PJILOCCA_02805 or PJILOCCA_03105 or PJILOCCA_03367 | -
L-tryptophan transport out (periplasm) | L-Tryptophan [cytosol] => L-Tryptophan [periplasm] | several | - | PJILOCCA_02805 | -
L-tyrosine reversible transport via proton symport (periplasm) | H+ [periplasm] + L-Tyrosine [periplasm] => H+ [cytosol] + L-Tyrosine [cytosol] | several | - | PJILOCCA_01015 or PJILOCCA_01543 or PJILOCCA_01975 or PJILOCCA_02805 or PJILOCCA_03367 | -
L-tyrosine transport out (periplasm) | L-Tyrosine [cytosol] => L-Tyrosine [periplasm] | several | - | PJILOCCA_02805 | -
L-valine transport via ABC system (periplasm) | ATP [cytosol] + H2O [cytosol] + L-Valine [periplasm] => ADP [cytosol] + H+ [cytosol] + Phosphate [cytosol] + L-Valine [cytosol] | several | - | PJILOCCA_01521 or (PJILOCCA_01518 and PJILOCCA_01519 and PJILOCCA_01520 and PJILOCCA_01524) or (PJILOCCA_03214 and PJILOCCA_03215 and PJILOCCA_03216 and PJILOCCA_03217) or (PJILOCCA_01518 and PJILOCCA_01519 and PJILOCCA_01520 and PJILOCCA_01521 and PJILOCCA_01524) | -
L-valine transport out via proton antiport (periplasm) | H+ [periplasm] + L-Valine [cytosol] => H+ [cytosol] + L-Valine [periplasm] | several | - | PJILOCCA_04731 or (PJILOCCA_04452 and PJILOCCA_04453) | -
L-valine reversible transport via proton symport (periplasm) | H+ [periplasm] + L-Valine [periplasm] => H+ [cytosol] + L-Valine [cytosol] | several | - | PJILOCCA_00056 or PJILOCCA_01193 or PJILOCCA_02163 or (PJILOCCA_04452 and PJILOCCA_04453) | -

Subsystem: Transport, Inner Membrane